One subsystem of AGORA2 Campylobacter ureolyticus ACS 301 V Sch3b, a genome-scale metabolic model of Campylobacter ureolyticus ACS 301 V Sch3b, version 2.01: 3 reactions and 3 genes.

reaction | equation | compartment | EC | gene rule | PMID
Adenine Phosphoribosyltransferase | Adenine + 5-Phospho-alpha-D-ribose 1-diphosphate -> AMP + Diphosphate | cytosol | 2.4.2.7, 2.4.2.8 | HMPREF9309_RS04455 | -
Guanine Phosphoribosyltransferase | Guanine + 5-Phospho-alpha-D-ribose 1-diphosphate -> GMP + Diphosphate | cytosol | 2.4.2.22, 2.4.2.7, 2.4.2.8 | HMPREF9309_RS07120 | -
uracil phosphoribosyltransferase | 5-Phospho-alpha-D-ribose 1-diphosphate + uracil -> Diphosphate + UMP | cytosol | 2.4.2.9 | unknown gene and HMPREF9309_RS01230 | -

Genes: HMPREF9309_RS04455, HMPREF9309_RS07120, HMPREF9309_RS01230

Subsystem: Nucleotide salvage pathway